GCF_017751225.1 (allons42/eBiota): Amino Acid Metabolism
Organism: an organism or community that the file does not name
4 reactions and 3 genes.
The model file names no subsystems; reactions are grouped by the subsystem or pathway that their identifiers have in BiGG, VMH, KEGG or MetaCyc, so a group may be only a fragment of its pathway.

- ATP + CoA + 4-Hydroxyphenylacetate => AMP + Diphosphate + 4 Hydroxyphenylacetyl CoA C29H42N7O18P3S in the cytosol. Phenylacetate-CoA ligase (hydroxyphenylacetate) (EC 6.2.1.-), no gene assigned.
- ATP + CoA + Indole 3 acetate => AMP + Diphosphate + S-2-(indol-3-yl)acetyl-CoA in the cytosol. Phenylacetate-CoA ligase (indoleacetate), no gene assigned.
- Glyceraldehyde 3-phosphate + L-Glutamine + Alpha-D-Ribose 5-phosphate => L-Glutamate + H+ + 3 H2O + Phosphate + Pyridoxal 5'-phosphate in the cytosol. Pyridoxal-5-phosphate synthase, no gene assigned.
- N2-Acetyl-L-ornithine + L-Glutamate <=> N-Acetyl-L-glutamate + Ornithine in the cytosol. Ornithine transacetylase (EC 2.3.1.35), encoded by WP_020064224.1 or WP_047101224.1 or WP_047114367.1.

Genes: WP_020064224.1, WP_047101224.1, WP_047114367.1